One subsystem of Rohdaten (AnjaNeumann/Gradoop), a genome-scale metabolic model of an organism or community that the file does not name: 7 reactions and 1 gene.

1. UDP-glucuronate glucuronohydrolase, EC 2.4.1.17, 3.2.1
   UDP-D-glucuronate + H2O → UDP + D-Glucuronate + H+  (cytosol)

2. Gulonate dehydrogenase, EC 1.1.1.19, 1.1.1.2
   Nicotinamide adenine dinucleotide phosphate - reduced + D-Glucuronate + H+ ⇌ Nicotinamide adenine dinucleotide phosphate + L-gulonate  (cytosol)

3. L-gulonate 3-dehydrogenase, EC 1.1.1.45
   Nicotinamide adenine dinucleotide + L-gulonate ⇌ H+ + Nicotinamide adenine dinucleotide - reduced + 3-Dehydro-L-gulonate  (cytosol)
   Genes: None

4. Dehydro-L-gulonate decarboxylase, EC 4.1.1.34
   H+ + 3-Dehydro-L-gulonate ⇌ L-Xylulose + CO2  (cytosol)

5. Xylulose reductase, EC 1.1.1.10
   Nicotinamide adenine dinucleotide phosphate - reduced + H+ + L-Xylulose ⇌ Xylitol C5H12O5 + Nicotinamide adenine dinucleotide phosphate  (cytosol)
   Genes: None

6. Xylitol dehydrogenase  D xyulose forming, EC 1.1.1.14, 1.1.1.9
   Xylitol C5H12O5 + Nicotinamide adenine dinucleotide ⇌ Nicotinamide adenine dinucleotide - reduced + H+ + D-Xylulose  (cytosol)

7. Xylulokinase, EC 2.7.1.17
   D-Xylulose + ATP → D-Xylulose 5-phosphate + H+ + ADP  (cytosol)
   Genes: None

Subsystem: Pentose and Glucuronate Interconversions